Organism: Homo sapiens
Category: Metabolite Pathway / Metabolic

## Description
A triglyceride (TG, triacylglycerol, TAG, or triacylglyceride) is an ester derived from glycerol and three fatty acids. Triglycerides are the main constituents of body fat in humans and other animals, as well as vegetable fat. They are also present in the blood to enable the bidirectional transference of adipose fat and blood glucose from the liver, and are a major component of human skin oils. (Wikipedia) De novo biosynthesis of triglycerides is also known as the phosphatidic acid pathway, and it is mainly associated with the liver and adipose tissue. All membrane-localized enzymes are coloured dark green in the image. First, dihydroxyacetone phosphate (or glycerone phosphate) from glycolysis is used by the cytosolic enzyme glycerol-3-phosphate dehydrogenase [NAD(+)] to synthesize sn-glycerol 3-phosphate. Second, the mitochondrial outer membrane enzyme glycerol-3-phosphate acyltransferase esterifies an acyl-group to the sn-1 position of sn-glycerol 3-phosphate to form 1-acyl-sn-glycerol 3-phosphate (lysophosphatidic acid or LPA). The next three steps are localized to the endoplasmic reticulum membrane. The enzyme 1-acyl-sn-glycerol-3-phosphate acyltransferase converts LPA into phosphatidic acid (1,2-diacyl-sn-glycerol 3-phosphate) by esterifying an acyl-group to the sn-2 position of the glycerol backbone. Next, magnesium-dependent phosphatidate phosphatase catalyzes the conversion of phosphatidic acid into diacylglycerol. Last, the enzyme diacylglycerol O-acyltransferase synthesizes triacylglycerol from diacylglycerol and a fatty acyl-CoA.

## Proteins
Glycerol-3-phosphate acyltransferase 1, mitochondrial (GPAM, Q9HCL2); Glycerol-3-phosphate dehydrogenase [NAD(+)], cytoplasmic (GPD1, P21695); 1-acyl-sn-glycerol-3-phosphate acyltransferase alpha (AGPAT1, Q99943); Diacylglycerol O-acyltransferase 1 (DGAT1, O75907); Phosphatidate phosphatase LPIN1 (LPIN1, Q14693)

## Metabolites
Adrenoyl-CoA; Coenzyme A; DG(18:0/22:6(4Z,7Z,10Z,13Z,16Z,19Z)/0:0); Dihydroxyacetone phosphate; Docosahexaenoyl-CoA; Glycerol 3-phosphate; Hydrogen Ion; LPA(18:0/0:0); NAD; NADH; PA(18:0/22:6(4Z,7Z,10Z,13Z,16Z,19Z)); Phosphate; Stearoyl-CoA; TG(18:0/22:6(4Z,7Z,10Z,13Z,16Z,19Z)/22:4(7Z,10Z,13Z,16Z)); Water

## Reactions
1. NADH + Dihydroxyacetone phosphate + Hydrogen Ion => NAD + Glycerol 3-phosphate; catalyst: Glycerol-3-phosphate dehydrogenase [NAD(+)], cytoplasmic (GPD1)
2. Stearoyl-CoA + Glycerol 3-phosphate => Coenzyme A + LPA(18:0/0:0); catalyst: Glycerol-3-phosphate acyltransferase 1, mitochondrial (GPAM)
3. Docosahexaenoyl-CoA + LPA(18:0/0:0) => Coenzyme A + PA(18:0/22:6(4Z,7Z,10Z,13Z,16Z,19Z)); catalyst: 1-acyl-sn-glycerol-3-phosphate acyltransferase alpha (AGPAT1)
4. Water + PA(18:0/22:6(4Z,7Z,10Z,13Z,16Z,19Z)) => DG(18:0/22:6(4Z,7Z,10Z,13Z,16Z,19Z)/0:0) + Phosphate; catalyst: Phosphatidate phosphatase LPIN1 (LPIN1)
5. DG(18:0/22:6(4Z,7Z,10Z,13Z,16Z,19Z)/0:0) + Adrenoyl-CoA => Coenzyme A + TG(18:0/22:6(4Z,7Z,10Z,13Z,16Z,19Z)/22:4(7Z,10Z,13Z,16Z)); catalyst: Diacylglycerol O-acyltransferase 1 (DGAT1)

## Linked pathways
Glycolysis via Dihydroxyacetone phosphate

## References
PMID 18238778, PMID 21873652, PMID 16214399, PMID 8944226, PMID 24549054, PMID 7772607, PMID 14702039, PMID 17974005

Pathway: De Novo Triacylglycerol Biosynthesis TG(18:0/22:6(4Z,7Z,10Z,13Z,16Z,19Z)/22:4(7Z,10Z,13Z,16Z)) (SMP0018855, PW019730)